A KEGG organism pathway
Organism: Rickettsia prowazekii Rp22 (Prokaryotes > Bacteria > Alphaproteobacteria > Rickettsia)
The steps and any description are KEGG's general ones. This genome's genes are matched to them by orthology.

Reactions:
- Cellobiose => D-Glucose. Cellobiose + H2O <=> 2 D-Glucose (R00306, EC 3.2.1.21). Catalysed by beta-glucosidase: rpr22_CDS684.
- Cellodextrin => Cellobiose + D-Glucose. Cellodextrin + (n-2) H2O <=> (n-2) D-Glucose + Cellobiose (R02887, EC 3.2.1.21). Catalysed by beta-glucosidase: rpr22_CDS684.
- beta-D-Glucoside => D-Glucose. beta-D-Glucoside + H2O <=> D-Glucose + ROH (R03527, EC 3.2.1.21). Catalysed by beta-glucosidase: rpr22_CDS684.

The pathway described above: Starch and sucrose metabolism - Rickettsia prowazekii Rp22
KEGG pathway rpq00500
Class: Metabolism > Carbohydrate metabolism
